One subsystem of Lactobacillus helveticus strain UC1156 (Tjmoutinho/Lactobacillus), a genome-scale metabolic model of Lactobacillus helveticus: 4 reactions and 3 genes.
The model file names no subsystems; reactions are grouped by the subsystem or pathway that their identifiers have in BiGG, VMH, KEGG or MetaCyc, so a group may be only a fragment of its pathway.

1. beta-D-Galactosyl-1,4-beta-D-glucosylceramide galactohydrolase, EC 3.2.1.23
   H2O + LacCer <-> Galactose + Glucocerebroside  (cytosol)
   Genes: 1587__SBML_DOTVSBML_DOT__peg_._399

2. beta-D-Galactosyl-1,4-beta-D-glucosylceramide galactohydrolase, EC 3.2.1.23
   H2O + LacCer <-> beta D-Galactose + Glucocerebroside  (cytosol)
   Genes: 1587__SBML_DOTVSBML_DOT__peg_._399

3. Sphingomyelin cholinephosphohydrolase, EC 3.1.4.12
   H2O + Sphingomyelin <-> H+ + Ceramide + Phosphocholine  (cytosol)
   Genes: 1587__SBML_DOTVSBML_DOT__peg_._928

4. Acylneuraminyl hydrolase, EC 3.2.1.18
   Neu5Ac + Cerebroside <-> H2O + GM4  (cytosol)
   Genes: 1587__SBML_DOTVSBML_DOT__peg_._1006

Genes: 1587__SBML_DOTVSBML_DOT__peg_._399, 1587__SBML_DOTVSBML_DOT__peg_._928, 1587__SBML_DOTVSBML_DOT__peg_._1006

Subsystem: Sphingolipid metabolism